AGORA2 Bacillus cereus ATCC 10987, a genome-scale metabolic model of Bacillus cereus ATCC 10987: subsystems with one or two reactions

- 1-Hydroxy-2-naphthoate + 2 proton + Nicotinamide adenine dinucleotide - reduced + O2 => 1,2-Naphthalenediol + Carbon dioxide + Water + Nicotinamide adenine dinucleotide in the cytosol. Salicylate hydroxylase (EC 1.14.13.1), encoded by BCE_RS10955.
- proton + Nicotinamide adenine dinucleotide - reduced + O2 + Salicylic acid, o-Hydroxybenzoic acid => Catechol + Carbon dioxide + Water + Nicotinamide adenine dinucleotide in the cytosol. salicylate,NADH:oxygen oxidoreductase (1-hydroxylating, decarboxylating) (EC 1.14.13.1), encoded by BCE_RS10955.
Subsystem: Polycyclic aromatic hydrocarbon degradation

- 2-Oxocarboxylate + D-arginine <=> 5-Guanidino-2-oxopentanoate + D-Amino acid + proton in the cytosol. D-Arginine:2-oxoglutarate aminotransferase, encoded by WP_000648394.1 or WP_046648867.1.
- 2-Oxocarboxylate + D-ornithinium(1+) <=> 5-amino-2-oxopentanoic acid + D-Amino acid + proton in the cytosol. D-Ornithine:2-oxoglutarate aminotransferase, encoded by WP_046648867.1 or WP_000648394.1.
Subsystem: D-Arginine and D-ornithine metabolism

- (Hydroxymethylphenyl)succinyl-CoA + Nicotinamide adenine dinucleotide <=> Benzoylsuccinyl-CoA + proton + Nicotinamide adenine dinucleotide - reduced in the cytosol. (3S)-3-Hydroxyacyl-CoA:NAD+ oxidoreductase, encoded by BCE_RS24710 or WP_000486353.1.
- 4-Methylmuconolactone <=> 3-Methylmuconolactone in the cytosol. 4-Carboxymethyl-4-methylbut-2-en-1,4-olide methylmutase, encoded by WP_000839371.1.
Subsystem: Toluene degradation

- 3-hydroxypropanoyl-CoA(4-) <=> Water + acryloyl-CoA(4-) in the cytosol. 3-Hydroxypropionyl-CoA hydro-lyase, encoded by WP_000454174.1 or WP_000914180.1 or WP_000025009.1 or BCE_RS22225 or WP_000911295.1.
- 3-hydroxypropanoyl-CoA(4-) + ADP + hydrogenphosphate <=> 3-hydroxypropionate + ATP + Coenzyme A in the cytosol. 3-Hydroxypropionyl-CoA Synthatase, encoded by BCE_RS11660 or WP_000134913.1.
Subsystem: Carbon fixation pathways in prokaryotes

- 2-Aminobut-2-enoate + Water <=> 2-Oxobutanoate + Ammonium in the cytosol. 2-Aminobut-2-enoate aminohydrolase (spontaneous), encoded by WP_001046623.1.
Subsystem: Glycine, serine and threonine metabolism

- Acetyl-CoA + Pseudotropine <=> Acetylpseudotropine + Coenzyme A in the cytosol. acetyl-CoA:pseudotropine O-acetyltransferase, encoded by WP_000763072.1 or BCE_RS20310.
- Acyl coenzyme A + Pseudotropine <=> Coenzyme A + proton + O-Acylpseudotropine in the cytosol. acyl-CoA:pseudotropine O-acyltransferase, encoded by BCE_RS20310 or WP_000763072.1.
Subsystem: Tropane, piperidine and pyridine alkaloid biosynthesis

- (2-Aminoethyl)phosphonate + Pyruvate => L-alanine + Phosphonoacetaldehyde in the cytosol. 2 aminoethylphosphonate pyruvate transaminase (EC 2.6.1.37), encoded by BCE_RS07245.
Subsystem: Phosphonate and phosphinate metabolism

- 17-O-Acetylnorajmaline + Nicotinamide adenine dinucleotide phosphate <=> 1,2-Dihydrovomilenine + 2 proton + Nicotinamide adenine dinucleotide phosphate - reduced in the cytosol. 17-O-acetylnorajmaline:NADP+ oxidoreductase, encoded by WP_000283341.1.
Subsystem: Indole alkaloid biosynthesis

- Biuret + Water <=> Allophanate + Ammonium in the cytosol. biuret amidohydrolase, encoded by BCE_RS19255 or WP_000957059.1 or BCE_RS18710 or WP_000279468.1.
- Biuret + Water + proton <=> Carbon dioxide + Ammonium + Urea in the cytosol. Biuret amidohydrolase, encoded by WP_000957059.1 or BCE_RS19255 or WP_000279468.1 or BCE_RS18710.
Subsystem: Atrazine degradation

- (3S)-Citryl-CoA <=> Acetyl-CoA + proton + Oxaloacetate in the cytosol. (3S)-citryl-CoA oxaloacetate-lyase (acetyl-CoA-forming), encoded by BCE_RS00400.
Subsystem: C5-branched dibasic acid metabolism

- 4 proton [cytosol] + 0.5 O2 [cytosol] + Ubiquinol-8 [cytosol] => Water [cytosol] + 4 proton [extracellular space] + Ubiquinone-8 [cytosol]. Cytochrome Cbb3 oxidase (Ubiquinol) (EC 1.10.3.10), encoded by 222523.6.3812_8.peg or 222523.6.3813_7.peg or 222523.6.3814_6.peg or 222523.6.3815_5.peg.
- Water + Diphosphate => proton + 2 hydrogenphosphate in the cytosol. Inorganic Diphosphatase (EC 3.6.1.1), encoded by WP_000416846.1 or BCE_RS13800.
Subsystem: Oxidative phosphorylation

- 2,3-Dimethylmalate <=> Propionate + Pyruvate in the cytosol. 2,3-Dimethylmalate pyruvate-lyase, encoded by WP_000963874.1.
Subsystem: Nicotine degradation

- L-Glutamyl-tRNA(Glu) + proton + Nicotinamide adenine dinucleotide phosphate - reduced => L-Glutamate 1-semialdehyde + Nicotinamide adenine dinucleotide phosphate + tRNA (Glu) in the cytosol. glutamyl-tRNA reductase (EC 1.2.1.70), encoded by WP_000547872.1 or BCE_RS21830.
- ATP + L-glutamate + tRNA (Glu) => AMP + L-Glutamyl-tRNA(Glu) + Diphosphate in the cytosol. Glutamyl-tRNA synthetase (EC 6.1.1.17), encoded by BCE_RS00495.
Subsystem: tRNA Charging

- gibberellin A1(1-) + Water => GA2 + D-Galactose in the cytosol. Beta-Galactosidase (EC 3.2.1.23), encoded by BCE_RS01695 or BCE_RS01765.
Subsystem: Glycosphingolipid metabolism

- 5(S)-HPETE(1-) + 2 Reduced glutathione => 5(S)-HETE + Oxidized glutathione + Water in the cytosol. Glutathione Peroxidase (EC 1.11.1.9), encoded by WP_000219436.1.
Subsystem: Arachidonic acid metabolism

- Water + Isochorismate => 2,3-Dihydro-2,3-dihydroxybenzoate + Pyruvate in the cytosol. isochorismatase (EC 3.3.2.1), encoded by BCE_RS01900 or WP_000816765.1 or WP_041184760.1 or WP_000844890.1 or BCE_RS20775 or WP_001007251.1 or WP_000806356.1 or BCE_RS08515 or BCE_RS14480 or WP_000798717.1.
- Isochorismate => Pyruvate + Salicylic acid, o-Hydroxybenzoic acid in the cytosol. Isochorismate pyruvate-lyase (salicylate-forming) (EC 4.1.99.-), encoded by BCE_RS20510 or WP_000802119.1.
Subsystem: Biosynthesis of siderophore group nonribosomal peptides

- L-cysteate(1-) + proton => Carbon dioxide + Taurine in the cytosol. 3-Sulfoalanine Carboxy-Lyase (EC 4.1.1.15, 4.1.1.29), encoded by WP_001075281.1 or BCE_RS19190 or WP_000084887.1.
- L-arginine + Taurine <=> Ornithine + Taurocyamine in the cytosol. L-arginine:taurine amidinotransferase, encoded by BCE_RS03860 or BCE_RS16335 or WP_000667676.1 or WP_000667661.1.
Subsystem: Taurine and hypotaurine metabolism

- Protein serine <=> [Protein]-D-serine in the cytosol. [Protein]-L-serine epimerase, encoded by WP_000773996.1 or BCE_RS04935 or BCE_RS21950 or WP_000109660.1.
- ATP + Protein histidine => ADP + proton + Protein N-pros-phosphohistidine in the cytosol. ATP:protein-L-histidine N(pi)-phosphotransferase, encoded by WP_000034576.1 or BCE_RS22815.
Subsystem: Histone phosphorylation

- cis-2-Methyl-5-isopropylhexa-2,5-dienal + Water + Nicotinamide adenine dinucleotide <=> cis-2-Methyl-5-isopropylhexa-2,5-dienoic acid + 2 proton + Nicotinamide adenine dinucleotide - reduced in the cytosol. cis-2-Methyl-5-isopropylhexa-2,5-dienal dehydrogenase, encoded by BCE_RS12025 or WP_001290616.1 or WP_000414848.1 or BCE_RS18360.
- Water + Nicotinamide adenine dinucleotide + trans-2-Methyl-5-isopropylhexa-2,5-dienal <=> 2 proton + Nicotinamide adenine dinucleotide - reduced + trans-2-Methyl-5-isopropylhexa-2,5-dienoic acid in the cytosol. trans-2-Methyl-5-isopropylhexa-2,5-dienal dehydrogenase, encoded by BCE_RS18360 or WP_000414848.1 or BCE_RS12025 or WP_001290616.1.
Subsystem: Limonene and pinene degradation

- Water + N-Methyl-2-oxoglutaramate <=> 2-Oxoglutarate + methylammonium in the cytosol. N-Methyl-2-oxoglutaramate methylamidohydrolase, encoded by WP_011040228.1 or WP_000405424.1 or WP_000379169.1 or WP_000877252.1 or WP_000776688.1.
Subsystem: Primary amine metabolism

- (Z)-Phenylacetaldehyde oxime <=> Benzyl cyanide + Water in the cytosol. (Z)-phenylacetaldehyde-oxime hydro-lyase, encoded by WP_011040256.1 or WP_000390608.1 or BCE_RS01475 or BCE_RS10655.
Subsystem: Cyanoamino acid metabolism

- Water + Phosphonoacetaldehyde => Acetaldehyde + hydrogenphosphate in the cytosol. phosphonoacetaldehyde hydrolase (EC 3.11.1.1), encoded by WP_000687378.1 or BCE_RS07240.
Subsystem: Aminophosphonate metabolism

- ATP + Lipoate <=> lipoyl-AMP(1-) + Diphosphate in the cytosol. RE1944 (EC 2.3.1.65), encoded by BCE_RS06050.
Subsystem: Lipoate metabolism

- Water + Sedoheptulose 1,7-bisphosphate => hydrogenphosphate + Sedoheptulose 7-phosphate in the cytosol. Sedoheptulose 1,7-bisphosphate 1-phosphohydrolase, encoded by WP_000861818.1.
Subsystem: Carbon fixation in photosynthetic organisms

- ATP + Dephospho-CoA + proton <=> Adenine + 2-(5-triphosphoribosyl)-3-dephospho-CoA in the cytosol. triphosphoribosyl-dephospho-CoA synthase, encoded by BCE_RS18840 or BCE_RS26080 or WP_000517539.1.
- Water + Peptide-L-methionine + Oxidized thioredoxin <=> Peptide-L-methionine (R)-S-oxide + Reduced thioredoxin in the cytosol. Peptide-methionine thioredoxin-disulfide S-oxidoreductase, encoded by BCE_RS26675.
Subsystem: Others